P3_B5 (Mvgnu/glyclact): Fatty acid activation
Organism: an organism or community that the file does not name
3 reactions and 4 genes.
The model file names no subsystems; reactions are grouped by the subsystem or pathway that their identifiers have in BiGG, VMH, KEGG or MetaCyc, so a group may be only a fragment of its pathway.

- ATP + CoA + Hexadecanoate (n-C16:0) → AMP + Palmitoyl-CoA (n-C16:0CoA) + Diphosphate in the cytosol. Fatty acid  CoA ligase  hexadecanoate (EC 6.2.1.3), encoded by LMKPPEFF_00002 or LMKPPEFF_02385 or LMKPPEFF_03947 or LMKPPEFF_05131.
- ATP + CoA + Hexadecenoate (n-C16:1) → AMP + Hexadecenoyl-CoA (n-C16:1CoA) + Diphosphate in the cytosol. Fatty acid  CoA ligase  hexadecenoate, encoded by LMKPPEFF_00002 or LMKPPEFF_02385 or LMKPPEFF_03947 or LMKPPEFF_05131.
- ATP + CoA + Octadecenoate (n-C18:1) → AMP + Octadecenoyl-CoA (n-C18:1CoA) + Diphosphate in the cytosol. Fatty acid  CoA ligase  octadecenoate, encoded by LMKPPEFF_00002 or LMKPPEFF_02385 or LMKPPEFF_03947 or LMKPPEFF_05131.

Genes: LMKPPEFF_00002, LMKPPEFF_02385, LMKPPEFF_03947, LMKPPEFF_05131